One subsystem of MAG001 (azddzasw/eletromics_project_data), a genome-scale metabolic model of an organism or community that the file does not name: 12 reactions and 14 genes.
The model file names no subsystems; reactions are grouped by the subsystem or pathway that their identifiers have in BiGG, VMH, KEGG or MetaCyc, so a group may be only a fragment of its pathway.

reaction | equation | compartment | EC | gene rule | PMID
ATP:2-dehydro-3-deoxy-D-gluconate 6-phosphotransferase | ATP + 2-keto-3-deoxygluconate => ADP + H+ + 2-Keto-3-deoxy-6-phosphogluconate | cytosol | 2.7.1.178, 2.7.1.45 | MAG001_7_69 or MAG001_15_38 | -
2-dehydro-3-deoxy-D-gluconate-6-phosphate D-glyceraldehyde-3-phosphate-lyase | 2-Keto-3-deoxy-6-phosphogluconate <=> Pyruvate + Glyceraldehyde3-phosphate | cytosol | 4.1.2.-, 4.1.2.14 | MAG001_15_39 | -
sedoheptulose-7-phosphate:D-glyceraldehyde-3-phosphate glyceronetransferase | Glyceraldehyde3-phosphate + Sedoheptulose7-phosphate <=> D-fructose-6-phosphate + D-Erythrose4-phosphate | cytosol | 2.2.1.2 | MAG001_3_68 | -
2-deoxy-D-ribose-5-phosphate acetaldehyde-lyase (D-glyceraldehyde-3-phosphate-forming) | deoxyribose-5-phosphate <=> Acetaldehyde + Glyceraldehyde3-phosphate | cytosol | 4.1.2.4 | MAG001_14_47 | -
Sedoheptulose-7-phosphate:D-glyceraldehyde-3-phosphate glycolaldehyde transferase | Glyceraldehyde3-phosphate + Sedoheptulose7-phosphate <=> ribose-5-phosphate + D-Xylulose5-phosphate | cytosol | 2.2.1.1 | MAG001_4_100 or MAG001_4_99 | -
D-ribose-5-phosphate aldose-ketose-isomerase | ribose-5-phosphate <=> D-Ribulose5-phosphate | cytosol | 5.3.1.6 | MAG001_2_293 | -
D-Ribulose-5-phosphate 3-epimerase | D-Ribulose5-phosphate <=> D-Xylulose5-phosphate | cytosol | 5.1.3.1 | MAG001_1_233 or MAG001_2_2 | -
ATP:D-ribose-5-phosphate diphosphotransferase | ATP + ribose-5-phosphate <=> AMP + H+ + PRPP | cytosol | 2.7.6.1 | MAG001_3_111 | -
D-Ribose 1,5-phosphomutase | Ribose 1-phosphate <=> ribose-5-phosphate | cytosol | 5.4.2.2, 5.4.2.7 | MAG001_1_125 | -
6-Phospho-D-glucono-1,5-lactone lactonohydrolase | H2O + 6-phospho-D-glucono-1-5-lactone => H+ + 6-Phospho-D-gluconate | cytosol | 3.1.1.31 | MAG001_2_238 | -
6-Phospho-D-gluconate:NADP+ 2-oxidoreductase (decarboxylating) | NADP + 6-Phospho-D-gluconate => NADPH + CO2 + D-Ribulose5-phosphate | cytosol | 1.1.1.351, 1.1.1.44 | MAG001_2_241 | -
2-Deoxy-D-ribose 1-phosphate 1,5-phosphomutase | deoxyribose-1-phosphate <=> deoxyribose-5-phosphate | cytosol | 5.4.2.7 | MAG001_1_125 | -

Subsystem: Pentose phosphate pathway